One subsystem of Brevundimonas-naejangsanensis (paromita98/RECONSTRUCTION-OF-GENOME-SCALE-METABOLIC-MODEL), a genome-scale metabolic model of Brevundimonas naejangsanensis: 11 reactions and 1 gene.

reaction | equation | compartment | EC | gene rule | PMID
2-Chloro-2,5-dihydro-5-oxofuran-2-acetate lyase (decyclizing) | 2-Chloro-5-oxo-2,5-dihydrofuran-2-acetate <=> H+ + 3-Chloro-cis,cis-muconate | cytosol | 5.5.1.7 | NZ_CP032707_1_1314157_1315272 | -
rxn06910 | 3-Chloro-cis,cis-muconate <=> 4-Carboxymethylenebut-2-en-4-olide + Cl- | cytosol | 5.5.1.7 | NZ_CP032707_1_1314157_1315272 | -
rxn03693 | Cl- + trans-2-Chlorodienelactone <=> 2,5-Dichloro-cis,cis-muconate | cytosol | 5.5.1.7 | NZ_CP032707_1_1314157_1315272 | -
2-chloro-2,5-dihydro-5-oxofuran-2-acetate lyase | 2,3,5-Trichloro-cis,cis-muconate <=> Cl- + 2,5-Dichloro-carboxymethylenebut-2-en-4-olide | cytosol | 5.5.1.7 | NZ_CP032707_1_1314157_1315272 | -
2-chloro-2,5-dihydro-5-oxofuran-2-acetate lyase (decyclizing) | 2-Chloro-cis,cis-muconate <=> Cl- + trans-4-Carboxymethylenebut-2-en-4-olide | cytosol | 5.5.1.7 | NZ_CP032707_1_1314157_1315272 | -
2,3,5-trichlorodienelactone lyase (decyclizing) | Tetrachloro-cis,cis-muconate <=> Cl- + 2,3,5-Trichlorodienelactone | cytosol | 5.5.1.7 | NZ_CP032707_1_1314157_1315272 | -
chloromuconate cycloisomerase | 3,5-Dichloro-2-methylmuconolactone <=> H+ + Cl- + 3-Chloro-2-methyldienelactone | cytosol | 5.5.1.7 | NZ_CP032707_1_1314157_1315272 | -
chloromuconate cycloisomerase | 3,5-Dichloro-2-methylmuconate <=> Cl- + 2-Chloro-5-methyl-cis-dienelactone | cytosol | 5.5.1.7 | NZ_CP032707_1_1314157_1315272 | -
4-Methylmuconolactone lyase (decyclizing) | 4-Methylmuconolactone <=> H+ + 3-Methyl-cis,cis-muconate | cytosol | 5.5.1.1 | NZ_CP032707_1_1314157_1315272 | -
5-fluoromuconolactone lyase (decyclizing) | H+ + 2-Fluoro-cis,cis-muconate => 5-Fluoromuconolactone | cytosol | 5.5.1.7 | NZ_CP032707_1_1314157_1315272 | -
chloromuconate chloromuconate | H+ + 3,5-Dichloro-2-methylmuconate <=> 3,5-Dichloro-2-methylmuconolactone | cytosol | 5.5.1.7 | NZ_CP032707_1_1314157_1315272 | -

Subsystem: 5-chloro-3-methyl-catechol degradation